Threonine and Lysine Metabolism in an organism or community that the file does not name
Subsystem of SRR9220267.asm1 (Gibbons-Lab/2021_microbiome_course_data), a genome-scale metabolic model of an organism or community that the file does not name. It holds 18 reactions and 31 genes.
The model file names no subsystems; reactions are grouped by the subsystem or pathway that their identifiers have in BiGG, VMH, KEGG or MetaCyc, so a group may be only a fragment of its pathway.

1. Aminopropanol dehydrogenase reversible (APPLDHr), EC 1.1.1.75, 2.3.1.37
   Aminoacetone + H+ + Nicotinamide adenine dinucleotide - reduced <=> 1-Aminopropan-2-ol + Nicotinamide adenine dinucleotide  (cytosol)
   Genes: k141_5_51

2. Aspartate kinase (ASPK), EC 2.7.2.4
   L-Aspartate + ATP <=> 4-Phospho-L-aspartate + ADP  (cytosol)
   Genes: k141_157_8 or k141_258_1 or k141_5_44

3. Aspartate-semialdehyde dehydrogenase (ASAD), EC 1.2.1.11
   L-Aspartate 4-semialdehyde + Nicotinamide adenine dinucleotide phosphate + Phosphate <=> 4-Phospho-L-aspartate + H+ + Nicotinamide adenine dinucleotide phosphate - reduced  (cytosol)
   Genes: k141_180_92 or k141_81_29

4. L-allo-threonine dehydrogenase (ATHRDHr), EC 1.1.1.381
   L-Allo-threonine + Nicotinamide adenine dinucleotide phosphate <=> L-2-Amino-3-oxobutanoate + H+ + Nicotinamide adenine dinucleotide phosphate - reduced  (cytosol)
   Genes: k141_93_36

5. Homoserine dehydrogenase (NADPH) (HSDy), EC 1.1.1.3
   L-Homoserine + Nicotinamide adenine dinucleotide phosphate <=> L-Aspartate 4-semialdehyde + H+ + Nicotinamide adenine dinucleotide phosphate - reduced  (cytosol)
   Genes: k141_157_8 or k141_5_44

6. Dihydrodipicolinate synthase (DHDPS)
   L-Aspartate 4-semialdehyde + Pyruvate => 2,3-Dihydrodipicolinate + 2 H2O + H+  (cytosol)
   Genes: k141_162_21

7. Dihydrodipicolinate reductase (NADPH) (DHDPRy), EC 1.3.1.26
   2,3-Dihydrodipicolinate + H+ + Nicotinamide adenine dinucleotide phosphate - reduced => Nicotinamide adenine dinucleotide phosphate + 2,3,4,5-Tetrahydrodipicolinate  (cytosol)
   Genes: k141_302_80

8. Tetrahydrodipicolinate succinylase (THDPS), EC 2.3.1.117
   H2O + Succinyl-CoA + 2,3,4,5-Tetrahydrodipicolinate => Coenzyme A + N-Succinyl-2-L-amino-6-oxoheptanedioate  (cytosol)
   Genes: k141_260_3 or k141_32_31

9. Succinyldiaminopimelate transaminase (SDPTA), EC 2.6.1.17
   2-Oxoglutarate + N-Succinyl-LL-2,6-diaminoheptanedioate <=> L-Glutamate + N-Succinyl-2-L-amino-6-oxoheptanedioate  (cytosol)
   Genes: k141_106_56 or k141_137_28 or k141_170_4 or k141_180_22 or k141_219_27 or k141_268_53 or k141_49_2 or k141_69_5

10. Homoserine kinase (HSK), EC 2.7.1.39
   ATP + L-Homoserine => ADP + H+ + O-Phospho-L-homoserine  (cytosol)
   Genes: k141_157_7

11. Threonine synthase (THRS), EC 4.2.3.1
   H2O + O-Phospho-L-homoserine => Phosphate + L-Threonine  (cytosol)
   Genes: k141_157_6

12. Threonine aldolase (THRA), EC 4.1.2.48, 4.1.2.5
   L-Threonine => Acetaldehyde + Glycine  (cytosol)
   Genes: k141_246_6 or k141_277_32

13. Phospho-L-threonine phosphatase (periplasmic) (PTHRpp), EC 3.1.3
   H2O + L-Threonine O-3-phosphate => Phosphate + L-Threonine  (periplasm)
   Genes: k141_244_34 or k141_86_17

14. Succinyl-diaminopimelate desuccinylase (SDPDS), EC 3.5.1.18
   H2O + N-Succinyl-LL-2,6-diaminoheptanedioate => LL-2,6-Diaminoheptanedioate + Succinate  (cytosol)
   Genes: k141_162_13

15. Diaminopimelate epimerase (DAPE), EC 5.1.1.7
   LL-2,6-Diaminoheptanedioate <=> Meso-2,6-Diaminoheptanedioate  (cytosol)
   Genes: k141_107_43

16. Diaminopimelate decarboxylase (DAPDC), EC 4.1.1.20
   Meso-2,6-Diaminoheptanedioate + H+ => CO2 + L-Lysine  (cytosol)
   Genes: k141_264_35

17. Lysine decarboxylase (LYSDC), EC 4.1.1.18
   H+ + L-Lysine => 1,5-Diaminopentane + CO2  (cytosol)
   Genes: k141_130_1 or k141_46_69 or k141_46_83

18. L-allo-Threonine Aldolase (THRA2)
   L-Allo-threonine => Acetaldehyde + Glycine  (cytosol)
   Genes: k141_246_6 or k141_277_32